Vitamin B12 metabolism in Enterococcus faecalis B1385
Subsystem of AGORA2 Enterococcus faecalis B1385, a genome-scale metabolic model of Enterococcus faecalis B1385, version 2.01. It holds 11 reactions and 1 gene.

1. Cobinamide adenyltransferase, EC 2.5.1.17
   ATP + Cobinamide + H+ <-> Adenosyl cobinamide + triphosphate(5-)  (cytosol)

2. Adenosyl cobinamide kinase, EC 2.7.1.156
   Adenosyl cobinamide + ATP -> Adenosyl cobinamide phosphate + ADP + H+  (cytosol)

3. Adenosyl cobinamide phosphate guanyltransferase, EC 2.7.1.156
   Adenosyl cobinamide phosphate + GTP + H+ -> Adenosine-GDP-cobinamide + Diphosphate  (cytosol)

4. Adenosylcobalamin 5-phosphate synthase, EC 3.1.3.73
   Adenosine-GDP-cobinamide + N1-(alpha-D-ribosyl)-5,6-dimethylbenzimidazole -> Adenosylcobalamin + GMP + H+  (cytosol)

5. Oxygen Independent coproporphyrinogen-III oxidase, EC 1.3.99.22
   2 S-Adenosyl-L-methionine + Coproporphyrinogen III -> 2 CO2 + 2 5-Deoxyadenosine + 2 L-methionine + Protoporphyrinogen IX  (cytosol)

6. protoporphyrinogen oxidase (anaerobic), EC 1.3.3.4
   3 Fumarate + Protoporphyrinogen IX -> Protoporphyrin + 3 Succinate  (cytosol)

7. cob(I)yrinic acid a,c-diamide adenosyltransferase, EC 2.5.1.17
   ATP + Cob(I)yrinate a,c diamide + H+ -> Adenosyl cobyrinate diamide + triphosphate(5-)  (cytosol)
   Genes: 1151212.3.1522_31.peg

8. alpha-ribazole 5-phosphate phosphatase, EC 3.1.3.-
   N1-(5-Phospho-alpha-D-ribosyl)-5,6-dimethylbenzimidazole + H2O -> phosphate + N1-(alpha-D-ribosyl)-5,6-dimethylbenzimidazole  (cytosol)

9. uroporphyrinogen methyltransferase, EC 2.1.1.107
   2 S-Adenosyl-L-methionine + Uroporphyrinogen III -> 2 S-Adenosyl-L-homocysteine + dihydrosirohydrochlorin + H+  (cytosol)

10. sirohydrochlorin dehydrogenase (NAD), EC 1.3.1.76, 2.1.1.107
   dihydrosirohydrochlorin + NAD+ -> H+ + NADH + sirohydrochlorin  (cytosol)

11. sirohydrochlorin ferrochelatase, EC 2.1.1.107, 1.3.1.76, 4.99.1.4
   Fe2+ + sirohydrochlorin -> 3 H+ + Siroheme  (cytosol)